A KEGG organism pathway
Organism: Pseudomonas aeruginosa UCBPP-PA14 (Prokaryotes > Bacteria > other Gammaproteobacteria > Pseudomonas)
The steps and any description are KEGG's general ones. This genome's genes are matched to them by orthology.

## Reactions
- Succinate + Quinone => Fumarate + Hydroquinone. Quinone + Succinate <=> Hydroquinone + Fumarate (R02164, EC 1.3.5.1). Catalysed by succinate dehydrogenase flavoprotein subunit: sdhA (PA14_44030); succinate dehydrogenase iron-sulfur subunit: sdhB (PA14_44020); succinate dehydrogenase cytochrome b subunit: sdhC (PA14_44060); succinate dehydrogenase membrane anchor subunit: sdhD (PA14_44050).
- Ubiquinone + NADH + H+ => Ubiquinol + NAD+. Ubiquinone + NADH + H+ + 4 H+ <=> Ubiquinol + NAD+ + 4 H+ (R11945, EC 7.1.1.2). Catalysed by NADH-quinone oxidoreductase subunit A: nuoA (PA14_30020), nuoA (PA14_40160); NADH-quinone oxidoreductase subunit B: nuoB (PA14_30010); NADH-quinone oxidoreductase subunit E: nuoE (PA14_29980); NADH-quinone oxidoreductase subunit F: nuoF (PA14_29970); NADH-quinone oxidoreductase subunit G: nuoG (PA14_29940); NADH-quinone oxidoreductase subunit H: nuoH (PA14_29930); NADH-quinone oxidoreductase subunit I: nuoI (PA14_29920); NADH-quinone oxidoreductase subunit J: nuoJ (PA14_29900); NADH-quinone oxidoreductase subunit K: nuoK (PA14_29890); NADH-quinone oxidoreductase subunit L: nuoL (PA14_29880); NADH-quinone oxidoreductase subunit M: nuoM (PA14_29860); NADH-quinone oxidoreductase subunit N: nuoN (PA14_29850); NADH-quinone oxidoreductase subunit C/D: nuoD (PA14_29990).

## Other genes on the map
- PA14_29320: putative NADH dehydrogenase, FAD-containing subunit [K03885; EC 1.6.5.9]
- ndh (PA14_58870): NADH dehydrogenase [K03885; EC 1.6.5.9]
- PA14_57570: putative cytochrome c reductase, iron-sulfur subun [K00411; EC 7.1.1.8]
- PA14_57560: putative cytochrome b [K00412]
- PA14_57540: putative cytochrome c1 precursor [K00413]
- ctaB (PA14_01380): putative cytochrome c oxidase assembly factor [K02257; EC 2.5.1.141]
- cyoE (PA14_47150): cytochrome o ubiquinol oxidase protein CyoE [K02257; EC 2.5.1.141]
- cyoD (PA14_47160): cytochrome o ubiquinol oxidase subunit IV [K02300]
- coIII (PA14_01320): cytochrome c oxidase, subunit III [K02276; EC 7.1.1.9]
- coxA (PA14_01300): cytochrome c oxidase, subunit I [K02274; EC 7.1.1.9]
- coxB (PA14_01290): cytochrome c oxidase, subunit II [K02275; EC 7.1.1.9]
- coxG (PA14_01310): putative cytochrome c oxidase assembly protein [K02258]
- ctaA (PA14_01360): putative cytochrome oxidase assembly protein [K02259; EC 1.17.99.9]
- ccoN (PA14_10500): cytochrome c oxidase subunit (cbb3-type) [K00404; EC 7.1.1.9]
- ccoN-2 (PA14_40510): putative cytochrome c oxidase, cbb3-type, subunit [K00404; EC 7.1.1.9]
- ccoN (PA14_44340): putative cytochrome oxidase subunit (cbb3-type) [K00404; EC 7.1.1.9]
- ccoN (PA14_44370): cytochrome oxidase subunit (cbb3-type) [K00404; EC 7.1.1.9]
- ccoO (PA14_44350): putative cytochrome c oxidase subunit [K00405]
- ccoO (PA14_44380): putative cytochrome c oxidase, cbb3-type, subunit II [K00405]
- PA14_44390: putative cytochrome c oxidase subunit [K00407]
- ccoP (PA14_44360): putative cytochrome c oxidase, cbb3-type, subunit III [K00406]
- ccoP (PA14_44400): putative cytochrome c oxidase, cbb3-type, subunit III [K00406]
- cyoC (PA14_47180): cytochrome o ubiquinol oxidase subunit III [K02299]
- cyoB (PA14_47190): cytochrome o ubiquinol oxidase subunit I [K02298; EC 7.1.1.3]
- cyoA (PA14_47210): cytochrome o ubiquinol oxidase subunit II [K02297; EC 7.1.1.3]
- cioA (PA14_13030): CioA, cyanide insensitive terminal oxidase [K00425; EC 7.1.1.7]
- cioB (PA14_13040): CioB, cyanide insensitive terminal oxidase [K00426; EC 7.1.1.7]
- nirM (PA14_06740): cytochrome c-551 precursor [K08738]
- atpA (PA14_73260): ATP synthase alpha chain [K02111; EC 7.1.2.2, 7.2.2.1]
- atpD (PA14_73240): ATP synthase beta chain [K02112; EC 7.1.2.2, 7.2.2.1]
- atpG (PA14_73250): ATP synthase gamma chain [K02115]
- atpH (PA14_73280): ATP synthase delta chain [K02113]
- atpC (PA14_73230): ATP synthase epsilon chain [K02114]
- atpB (PA14_73310): ATP synthase A chain [K02108]
- atpF (PA14_73290): ATP synthase B chain [K02109]
- atpE (PA14_73300): atp synthase C chain [K02110]
- ppa (PA14_11690): PPase [K01507; EC 3.6.1.1]
- ppk (PA14_69230): polyphosphate kinase [K00937; EC 2.7.4.1]
- PA14_33240: hypothetical protein [K22468; EC 2.7.4.34]
- PA14_01730: conserved hypothetical protein [K22468; EC 2.7.4.34]

Name of this pathway: Oxidative phosphorylation - Pseudomonas aeruginosa UCBPP-PA14
KEGG pathway pau00190
Class: Metabolism > Energy metabolism

## Modules complete in this genome
- Cytochrome c oxidase, cbb3-type (M00156)
- NADH:quinone oxidoreductase, prokaryotes (M00144)
- Succinate dehydrogenase, prokaryotes (M00149)
- Cytochrome bc1 complex respiratory unit (M00151)
- Cytochrome c oxidase, prokaryotes (M00155)
- Cytochrome o ubiquinol oxidase (M00417)
- F-type ATPase, prokaryotes and chloroplasts (M00157)
